Glutamate metabolism in an organism or community that the file does not name
Subsystem of SRR9220358.asm1 (Gibbons-Lab/2021_microbiome_course_data), a genome-scale metabolic model of an organism or community that the file does not name. It holds 9 reactions and 20 genes.
The model file names no subsystems; reactions are grouped by the subsystem or pathway that their identifiers have in BiGG, VMH, KEGG or MetaCyc, so a group may be only a fragment of its pathway.

- L-Glutamine + H2O → L-Glutamate + Ammonium in the periplasm. Glutaminase (EC 1.4.1.13, 1.4.7.1, 3.5.1.2, 3.5.1.38, 4.3.3.6, 6.3.4.2, 6.3.5.2, 6.3.5.4, 6.3.5.5), encoded by k141_68_12 or k141_79_268.
- N-Acetyl-D-glucosamine 1-phosphate + H+ + UTP ⇌ Diphosphate + UDP-N-acetyl-D-galactosamine in the cytosol. UDP N acetylglucosamine diphosphorylase (EC 2.7.7.23), encoded by k141_28_195.
- ATP + L-Glutamate + Ammonium → ADP + L-Glutamine + H+ + Phosphate in the cytosol. Glutamine synthetase (EC 6.3.1.2), encoded by k141_52_16.
- L-Glutamine + H2O → L-Glutamate + Ammonium in the cytosol. Glutaminase (EC 1.4.1.13, 1.4.7.1, 3.5.1.2, 3.5.1.38, 4.3.3.6, 6.3.4.2, 6.3.5.2, 6.3.5.4, 6.3.5.5), encoded by k141_53_208 or k141_53_238 or k141_62_83 or k141_62_84 or k141_68_12 or k141_69_16 or k141_79_21 or k141_79_307.
- L-Glutamate + H+ → 4-Aminobutanoate + CO2 in the cytosol. Glutamate Decarboxylase (EC 4.1.1.15), encoded by k141_25_1 or k141_68_29.
- L-Glutamate + H2O + NAD+ ⇌ 2-Oxoglutarate + H+ + NADH + Ammonium in the cytosol. Glutamate dehydrogenase  NAD (EC 1.4.1.2, 1.4.1.3, 1.4.1.4), encoded by k141_79_262.
- L-Glutamate + H2O + NADP+ ⇌ 2-Oxoglutarate + H+ + NADPH + Ammonium in the cytosol. Glutamate dehydrogenase (NADP) (EC 1.4.1.13, 1.4.1.3, 1.4.1.4), encoded by k141_79_262 or (k141_94_210 and k141_94_211).
- 2-Oxoglutarate + L-Glutamine + H+ + NADH → 2 L-Glutamate + NAD+ in the cytosol. Glutamate synthase  NADH2 (EC 1.4.1.14), encoded by k141_53_208 or k141_68_136 or k141_94_210 or (k141_94_210 and k141_94_211) or (k141_20_156 and k141_68_264 and k141_94_210).
- 2-Oxoglutarate + L-Glutamine + H+ + NADPH → 2 L-Glutamate + NADP+ in the cytosol. Glutamate synthase (NADPH) (EC 1.4.1.13), encoded by k141_53_208 or k141_68_136 or k141_94_210 or k141_94_211 or (k141_68_90 and k141_94_210) or (k141_94_210 and k141_94_211).